One subsystem of Lactobacillus thailandensis DSM 22698 = JCM 13996 (Tjmoutinho/Lactobacillus), a genome-scale metabolic model of Lacticaseibacillus thailandensis DSM 22698 = JCM 13996: 8 reactions and 6 genes.
The model file names no subsystems; reactions are grouped by the subsystem or pathway that their identifiers have in BiGG, VMH, KEGG or MetaCyc, so a group may be only a fragment of its pathway.

1. sn-Glycero-3-phosphocholine glycerophosphohydrolase, EC 3.1.4.2, 3.1.4.46
   H2O + Glycerophosphocholine → H+ + Glycerol-3-phosphate + Choline  (cytosol)
   Genes: 1423810_._4_._peg_._1778

2. sn-Glycerol-3-phosphate:NADP+ 2-oxidoreductase, EC 1.1.1.94
   NADP + Glycerol-3-phosphate ⇌ NADPH + H+ + Glycerone-phosphate  (cytosol)
   Genes: 1423810_._4_._peg_._731 or 1423810_._4_._peg_._731

3. sn-Glycerol-3-phosphate:NAD+ 2-oxidoreductase, EC 1.1.1.8, 1.1.1.94
   NAD + Glycerol-3-phosphate ⇌ NADH + H+ + Glycerone-phosphate  (cytosol)
   Genes: 1423810_._4_._peg_._731 or 1423810_._4_._peg_._731

4. sn-Glycero-3-phosphoethanolamine glycerophosphohydrolase, EC 3.1.4.2, 3.1.4.46
   H2O + Glycerophosphoethanolamine ⇌ H+ + Glycerol-3-phosphate + Aminoethanol  (cytosol)
   Genes: 1423810_._4_._peg_._1778

5. CTP:sn-glycerol-3-phosphate cytidylyltransferase, EC 2.7.7.39
   CTP + Glycerol-3-phosphate ⇌ PPi + CDPglycerol  (cytosol)
   Genes: 1423810_._4_._peg_._88

6. ethanolamine ammonia-lyase (acetaldehyde-forming), EC 4.3.1.7
   Aminoethanol ⇌ NH3 + Acetaldehyde  (cytosol)
   Genes: 1423810_._4_._peg_._113

7. ATP:choline phosphotransferase, EC 2.7.1.32
   ATP + Choline ⇌ ADP + H+ + Phosphocholine  (cytosol)
   Genes: 1423810_._4_._peg_._413

8. CTP:ethanolamine-phosphate cytidylyltransferase, EC 2.7.7.14
   CTP + Phosphoethanolamine ⇌ PPi + CDPethanolamine  (cytosol)
   Genes: 1423810_._4_._peg_._615

Subsystem: Glycerophospholipid metabolism